SRR9205699.asm1 (Gibbons-Lab/2021_microbiome_course_data): Transport, ABC system
Organism: an organism or community that the file does not name
5 reactions and 5 genes.
The model file names no subsystems; reactions are grouped by the subsystem or pathway that their identifiers have in BiGG, VMH, KEGG or MetaCyc, so a group may be only a fragment of its pathway.

1. L Alaninylglutamate  LalaLglu  transport via ABC system  periplasm
   L-alanine-L-glutamate [periplasm] + ATP [cytosol] + H2O [cytosol] → L-alanine-L-glutamate [cytosol] + ADP [cytosol] + H+ [cytosol] + Phosphate [cytosol]
   Genes: k141_42_493

2. Carnosine transport via ABC system  periplasm
   ATP [cytosol] + L-Carnosine [periplasm] + H2O [cytosol] → ADP [cytosol] + L-Carnosine [cytosol] + H+ [cytosol] + Phosphate [cytosol]
   Genes: k141_42_493

3. Phenylacetaldehyde transport via ABC system  periplasm
   ATP [cytosol] + H2O [cytosol] + Phenylacetaldehyde [periplasm] → ADP [cytosol] + H+ [cytosol] + Phenylacetaldehyde [cytosol] + Phosphate [cytosol]
   Genes: k141_14_11

4. Urea transport via ABC system (periplasm)
   ATP [cytosol] + H2O [cytosol] + Urea [periplasm] → ADP [cytosol] + H+ [cytosol] + Phosphate [cytosol] + Urea [cytosol]
   Genes: (k141_42_88 and k141_47_26) or (k141_45_70 and k141_47_26)
   Rhea 32803, 32804; MetaNetX MNXR105155

5. Pentanesulfonate transport via ABC system  periplasm
   ATP [cytosol] + H2O [cytosol] + Pentanesulfonate [periplasm] → ADP [cytosol] + H+ [cytosol] + Pentanesulfonate [cytosol] + Phosphate [cytosol]
   Genes: k141_47_26
   MetaNetX MNXR105297

Genes: k141_42_493, k141_14_11, k141_42_88, k141_47_26, k141_45_70